D-glucosaminate degradation in an organism or community that the file does not name
Subsystem of GCA_000026225.1 (dienerlab/2026_strain_course), a genome-scale metabolic model of an organism or community that the file does not name. It holds 3 reactions and 3 genes.

1. 2-dehydro-3-deoxy-D-galactonate-6-phosphate D-glyceraldehyde-3-phosphate-lyase (pyruvate-forming), EC 4.1.2.55, 4.1.2.14
   2-Dehydro-3-deoxy-D-galactonate 6-phosphate <-> Pyruvate + Glyceraldehyde3-phosphate  (cytosol)
   Genes: CU928158_2_1141

2. 2-dehydro-3-deoxy-D-gluconate-6-phosphate D-glyceraldehyde-3-phosphate-lyase, EC 4.1.2.55, 4.1.2.14
   2-Keto-3-deoxy-6-phosphogluconate <-> Pyruvate + Glyceraldehyde3-phosphate  (cytosol)
   Genes: CU928158_2_1141

3. D-4-Hydroxy-2-oxoglutarate glyoxylate-lyase, EC 4.1.1.112
   (2R)-2-hydroxy-4-oxopentanedioate <-> Pyruvate + Glyoxalate  (cytosol)
   Genes: CU928158_2_1141 or CU928158_2_25 or CU928158_2_26